# Metabolic pathways - Caldimicrobium thiodismutans (part 1 of 4)
KEGG pathway cthi01100
Organism: Caldimicrobium thiodismutans (Prokaryotes > Bacteria > Thermodesulfobacteriota > Caldimicrobium)
Projected from a reference pathway through KEGG orthologs, so not all of it need apply to this organism.
Class: Pathway map

## Valine/isoleucine biosynthesis, pyruvate => valine / 2-oxobutanoate => isoleucine (module M00019, complete in this genome)
(1) Pyruvate <=> (S)-2-Acetolactate. (S)-2-Acetolactate + CO2 <=> 2 Pyruvate (R00226, EC 2.2.1.6). Catalysed by acetolactate synthase I/II/III large subunit: THC_0456; acetolactate synthase I/III small subunit: THC_0455.
(2) (S)-2-Acetolactate <=> 3-Hydroxy-3-methyl-2-oxobutanoic acid (R05071, EC 1.1.1.86). Catalysed by ketol-acid reductoisomerase: THC_1243.
(3) 3-Hydroxy-3-methyl-2-oxobutanoic acid => (R)-2,3-Dihydroxy-3-methylbutanoate. (R)-2,3-Dihydroxy-3-methylbutanoate + NADP+ <=> 3-Hydroxy-3-methyl-2-oxobutanoic acid + NADPH + H+ (R04440, EC 1.1.1.86). Catalysed by ketol-acid reductoisomerase: THC_1243.
  Alternative to steps 2-3: (S)-2-Acetolactate => (R)-2,3-Dihydroxy-3-methylbutanoate. (R)-2,3-Dihydroxy-3-methylbutanoate + NADP+ <=> (S)-2-Acetolactate + NADPH + H+ (R04439, EC 1.1.1.86). Catalysed by ketol-acid reductoisomerase: THC_1243.
(4) (R)-2,3-Dihydroxy-3-methylbutanoate <=> 3-Methyl-2-oxobutanoic acid. (R)-2,3-Dihydroxy-3-methylbutanoate <=> 3-Methyl-2-oxobutanoic acid + H2O (R04441, EC 4.2.1.9). Catalysed by dihydroxy-acid dehydratase: THC_0186.
(5) 3-Methyl-2-oxobutanoic acid <=> L-Valine. L-Valine + 2-Oxoglutarate <=> 3-Methyl-2-oxobutanoic acid + L-Glutamate (R01214, EC 2.6.1.42). Catalysed by branched-chain amino acid aminotransferase: THC_0839.
(6) New starting compound: 2-Oxobutanoate <=> (S)-2-Aceto-2-hydroxybutanoate. Pyruvate + 2-Oxobutanoate <=> (S)-2-Aceto-2-hydroxybutanoate + CO2 (R08648, EC 2.2.1.6). Catalysed by acetolactate synthase I/II/III large subunit: THC_0456; acetolactate synthase I/III small subunit: THC_0455.
(7) (S)-2-Aceto-2-hydroxybutanoate <=> (R)-3-Hydroxy-3-methyl-2-oxopentanoate (R05069, EC 1.1.1.86). Catalysed by ketol-acid reductoisomerase: THC_1243.
(8) (R)-3-Hydroxy-3-methyl-2-oxopentanoate => (R)-2,3-Dihydroxy-3-methylpentanoate. (R)-2,3-Dihydroxy-3-methylpentanoate + NADP+ <=> (R)-3-Hydroxy-3-methyl-2-oxopentanoate + NADPH + H+ (R05068, EC 1.1.1.86). Catalysed by ketol-acid reductoisomerase: THC_1243.
(9) (R)-2,3-Dihydroxy-3-methylpentanoate <=> (S)-3-Methyl-2-oxopentanoic acid. (R)-2,3-Dihydroxy-3-methylpentanoate <=> (S)-3-Methyl-2-oxopentanoic acid + H2O (R05070, EC 4.2.1.9). Catalysed by dihydroxy-acid dehydratase: THC_0186.
(10) (S)-3-Methyl-2-oxopentanoic acid <=> L-Isoleucine. L-Isoleucine + 2-Oxoglutarate <=> (S)-3-Methyl-2-oxopentanoic acid + L-Glutamate (R02199, EC 2.6.1.42). Catalysed by branched-chain amino acid aminotransferase: THC_0839.

## Lysine biosynthesis, DAP aminotransferase pathway, aspartate => lysine (module M00527, complete in this genome)
(1) L-Aspartate <=> 4-Phospho-L-aspartate. ATP + L-Aspartate <=> ADP + 4-Phospho-L-aspartate (R00480, EC 2.7.2.4). Catalysed by aspartate kinase: THC_1593.
(2) 4-Phospho-L-aspartate <=> L-Aspartate 4-semialdehyde. L-Aspartate 4-semialdehyde + Orthophosphate + NADP+ <=> 4-Phospho-L-aspartate + NADPH + H+ (R02291, EC 1.2.1.11). Catalysed by aspartate-semialdehyde dehydrogenase: THC_0739.
(3) L-Aspartate 4-semialdehyde <=> (2S,4S)-4-Hydroxy-2,3,4,5-tetrahydrodipicolinate. L-Aspartate 4-semialdehyde + Pyruvate <=> (2S,4S)-4-Hydroxy-2,3,4,5-tetrahydrodipicolinate + H2O (R10147, EC 4.3.3.7). Catalysed by 4-hydroxy-tetrahydrodipicolinate synthase: THC_1115.
(4) (2S,4S)-4-Hydroxy-2,3,4,5-tetrahydrodipicolinate <=> 2,3,4,5-Tetrahydrodipicolinate. 2,3,4,5-Tetrahydrodipicolinate + NAD+ + H2O <=> (2S,4S)-4-Hydroxy-2,3,4,5-tetrahydrodipicolinate + NADH + H+ (R04198, EC 1.17.1.8). Catalysed by 4-hydroxy-tetrahydrodipicolinate reductase: THC_1406. Alternatively: 2,3,4,5-Tetrahydrodipicolinate + NADP+ + H2O <=> (2S,4S)-4-Hydroxy-2,3,4,5-tetrahydrodipicolinate + NADPH + H+ (R04199, EC 1.17.1.8). Catalysed by 4-hydroxy-tetrahydrodipicolinate reductase: THC_1406.
(5) 2,3,4,5-Tetrahydrodipicolinate <=> LL-2,6-Diaminoheptanedioate. LL-2,6-Diaminoheptanedioate + 2-Oxoglutarate <=> 2,3,4,5-Tetrahydrodipicolinate + L-Glutamate + H2O (R07613, EC 2.6.1.83). Catalysed by LL-diaminopimelate aminotransferase: THC_0989.
(6) LL-2,6-Diaminoheptanedioate <=> meso-2,6-Diaminoheptanedioate (R02735, EC 5.1.1.7). Catalysed by diaminopimelate epimerase: THC_1114.
(7) meso-2,6-Diaminoheptanedioate <=> L-Lysine. meso-2,6-Diaminoheptanedioate <=> L-Lysine + CO2 (R00451, EC 4.1.1.20). Catalysed by diaminopimelate decarboxylase: THC_1517.

## PreQ1 biosynthesis, GTP => 7-Aminomethyl-7-deazaguanine (module M00988, complete in this genome)
(1) GTP <=> Formamidopyrimidine nucleoside triphosphate. GTP + H2O <=> Formamidopyrimidine nucleoside triphosphate (R00428, EC 3.5.4.16). Catalysed by GTP cyclohydrolase IB: THC_0859.
(2) Formamidopyrimidine nucleoside triphosphate <=> 2,5-Diaminopyrimidine nucleoside triphosphate. Formamidopyrimidine nucleoside triphosphate + H2O <=> 2,5-Diaminopyrimidine nucleoside triphosphate + Formate (R05046, EC 3.5.4.16). Catalysed by GTP cyclohydrolase IB: THC_0859.
(3) 2,5-Diaminopyrimidine nucleoside triphosphate <=> 2,5-Diamino-6-(5'-triphosphoryl-3',4'-trihydroxy-2'-oxopentyl)-amino-4-oxopyrimidine (R05048, EC 3.5.4.16). Catalysed by GTP cyclohydrolase IB: THC_0859.
(4) 2,5-Diamino-6-(5'-triphosphoryl-3',4'-trihydroxy-2'-oxopentyl)-amino-4-oxopyrimidine <=> 7,8-Dihydroneopterin 3'-triphosphate. 7,8-Dihydroneopterin 3'-triphosphate + H2O <=> 2,5-Diamino-6-(5'-triphosphoryl-3',4'-trihydroxy-2'-oxopentyl)-amino-4-oxopyrimidine (R04639, EC 3.5.4.16). Catalysed by GTP cyclohydrolase IB: THC_0859.
(5) 7,8-Dihydroneopterin 3'-triphosphate <=> 6-Carboxy-5,6,7,8-tetrahydropterin. 7,8-Dihydroneopterin 3'-triphosphate + H2O <=> 6-Carboxy-5,6,7,8-tetrahydropterin + Acetaldehyde + Triphosphate (R09959, EC 4.1.2.50). Catalysed by 6-pyruvoyltetrahydropterin/6-carboxytetrahydropterin synthase: THC_0385.
(6) 6-Carboxy-5,6,7,8-tetrahydropterin <=> 7-Carboxy-7-carbaguanine. 6-Carboxy-5,6,7,8-tetrahydropterin <=> 7-Carboxy-7-carbaguanine + Ammonia (R10002, EC 4.3.99.3). Catalysed by 7-carboxy-7-deazaguanine synthase: THC_0386.
(7) 7-Carboxy-7-carbaguanine <=> 7-Cyano-7-carbaguanine. 2 ATP + Ammonia + 7-Carboxy-7-carbaguanine <=> 2 AMP + 2 Diphosphate + 7-Cyano-7-carbaguanine (R09978, EC 6.3.4.20). Catalysed by 7-cyano-7-deazaguanine synthase: THC_0850.
(8) 7-Cyano-7-carbaguanine <=> 7-Aminomethyl-7-carbaguanine. 7-Aminomethyl-7-carbaguanine + 2 NADP+ <=> 7-Cyano-7-carbaguanine + 2 NADPH + 2 H+ (R07605, EC 1.7.1.13). Catalysed by 7-cyano-7-deazaguanine reductase: THC_1165.

## Shikimate pathway, phosphoenolpyruvate + erythrose-4P => chorismate (module M00022, complete in this genome)
(1) Phosphoenolpyruvate + D-Erythrose 4-phosphate <=> 2-Dehydro-3-deoxy-D-arabino-heptonate 7-phosphate. Phosphoenolpyruvate + D-Erythrose 4-phosphate + H2O <=> 2-Dehydro-3-deoxy-D-arabino-heptonate 7-phosphate + Orthophosphate (R01826, EC 2.5.1.54). Catalysed by 3-deoxy-7-phosphoheptulonate synthase: THC_1527.
(2) 2-Dehydro-3-deoxy-D-arabino-heptonate 7-phosphate <=> 3-Dehydroquinate. 2-Dehydro-3-deoxy-D-arabino-heptonate 7-phosphate <=> 3-Dehydroquinate + Orthophosphate (R03083, EC 4.2.3.4). Catalysed by 3-dehydroquinate synthase: THC_1113.
(3) 3-Dehydroquinate <=> 3-Dehydroshikimate. 3-Dehydroquinate <=> 3-Dehydroshikimate + H2O (R03084, EC 4.2.1.10). Catalysed by 3-dehydroquinate dehydratase I: THC_1618.
(4) 3-Dehydroshikimate <=> Shikimate. Shikimate + NADP+ <=> 3-Dehydroshikimate + NADPH + H+ (R02413, EC 1.1.1.25). Catalysed by shikimate dehydrogenase: THC_1619.
(5) Shikimate <=> Shikimate 3-phosphate. ATP + Shikimate <=> ADP + Shikimate 3-phosphate (R02412, EC 2.7.1.71). Catalysed by shikimate kinase: THC_1621.
(6) Shikimate 3-phosphate <=> 5-O-(1-Carboxyvinyl)-3-phosphoshikimate. Phosphoenolpyruvate + Shikimate 3-phosphate <=> Orthophosphate + 5-O-(1-Carboxyvinyl)-3-phosphoshikimate (R03460, EC 2.5.1.19). Catalysed by 3-phosphoshikimate 1-carboxyvinyltransferase: THC_1620.
(7) 5-O-(1-Carboxyvinyl)-3-phosphoshikimate <=> Chorismate. 5-O-(1-Carboxyvinyl)-3-phosphoshikimate <=> Chorismate + Orthophosphate (R01714, EC 4.2.3.5). Catalysed by chorismate synthase: THC_0206.

## Citrate cycle, first carbon oxidation, oxaloacetate => 2-oxoglutarate (module M00010, complete in this genome)
(1) Oxaloacetate + Acetyl-CoA <=> Citrate. Citrate + CoA <=> Acetyl-CoA + H2O + Oxaloacetate (R00351, EC 2.3.3.3). Catalysed by citrate (Re)-synthase: THC_1672.
(2) Citrate <=> Isocitrate. Citrate <=> cis-Aconitate + H2O (R01325, EC 4.2.1.3). Catalysed by aconitate hydratase: THC_0020. Then: Isocitrate <=> cis-Aconitate + H2O (R01900, EC 4.2.1.3). Catalysed by aconitate hydratase: THC_0020. Alternatively: Citrate <=> Isocitrate (R01324, EC 4.2.1.3). Catalysed by aconitate hydratase: THC_0020.
(3) Isocitrate <=> 2-Oxoglutarate. Isocitrate + NADP+ <=> Oxalosuccinate + NADPH + H+ (R01899, EC 1.1.1.42). Catalysed by isocitrate dehydrogenase: THC_1543. Then: Oxalosuccinate <=> 2-Oxoglutarate + CO2 (R00268, EC 1.1.1.42). Catalysed by isocitrate dehydrogenase: THC_1543. Alternatively: Isocitrate + NADP+ <=> 2-Oxoglutarate + CO2 + NADPH + H+ (R00267, EC 1.1.1.42). Catalysed by isocitrate dehydrogenase: THC_1543.

## UDP-MurNAc biosynthesis, Fru-6P => UDP-MurNAc (module M00995, complete in this genome)
(1) D-Fructose 6-phosphate <=> D-Glucosamine 6-phosphate. L-Glutamine + D-Fructose 6-phosphate <=> L-Glutamate + D-Glucosamine 6-phosphate (R00768, EC 2.6.1.16). Catalysed by glutamine---fructose-6-phosphate transaminase (isomerizing): THC_0537.
(2) D-Glucosamine 6-phosphate <=> alpha-D-Glucosamine 1-phosphate. alpha-D-Glucosamine 1-phosphate <=> D-Glucosamine 6-phosphate (R02060, EC 5.4.2.10). Catalysed by phosphoglucosamine mutase: THC_0431.
(3) alpha-D-Glucosamine 1-phosphate <=> N-Acetyl-alpha-D-glucosamine 1-phosphate. Acetyl-CoA + alpha-D-Glucosamine 1-phosphate <=> CoA + N-Acetyl-alpha-D-glucosamine 1-phosphate (R05332, EC 2.3.1.157). Catalysed by bifunctional UDP-N-acetylglucosamine pyrophosphorylase / glucosamine-1-phosphate N-acetyltransferase: THC_1077.
(4) N-Acetyl-alpha-D-glucosamine 1-phosphate <=> UDP-N-acetyl-alpha-D-glucosamine. UTP + N-Acetyl-alpha-D-glucosamine 1-phosphate <=> Diphosphate + UDP-N-acetyl-alpha-D-glucosamine (R00416, EC 2.7.7.23). Catalysed by bifunctional UDP-N-acetylglucosamine pyrophosphorylase / glucosamine-1-phosphate N-acetyltransferase: THC_1077.
(5) UDP-N-acetyl-alpha-D-glucosamine <=> UDP-N-acetyl-3-(1-carboxyvinyl)-D-glucosamine. Phosphoenolpyruvate + UDP-N-acetyl-alpha-D-glucosamine <=> UDP-N-acetyl-3-(1-carboxyvinyl)-D-glucosamine + Orthophosphate (R00660, EC 2.5.1.7). Catalysed by UDP-N-acetylglucosamine 1-carboxyvinyltransferase: THC_1661.
(6) UDP-N-acetyl-3-(1-carboxyvinyl)-D-glucosamine <=> UDP-N-acetylmuramate. UDP-N-acetylmuramate + NAD+ <=> UDP-N-acetyl-3-(1-carboxyvinyl)-D-glucosamine + NADH + H+ (R03191, EC 1.3.1.98). Catalysed by UDP-N-acetylmuramate dehydrogenase: THC_0786. Alternatively: UDP-N-acetylmuramate + NADP+ <=> UDP-N-acetyl-3-(1-carboxyvinyl)-D-glucosamine + NADPH + H+ (R03192, EC 1.3.1.98). Catalysed by UDP-N-acetylmuramate dehydrogenase: THC_0786.

## Tryptophan biosynthesis, chorismate => tryptophan (module M00023, complete in this genome)
(1) Chorismate <=> Anthranilate. Chorismate + Ammonia <=> Anthranilate + Pyruvate + H2O (R00985, EC 4.1.3.27). Catalysed by anthranilate synthase component I: THC_0994; anthranilate synthase component II: THC_0993. Alternatively: Chorismate + L-Glutamine <=> Anthranilate + Pyruvate + L-Glutamate (R00986, EC 4.1.3.27). Catalysed by anthranilate synthase component I: THC_0994; anthranilate synthase component II: THC_0993.
(2) Anthranilate <=> N-(5-Phospho-D-ribosyl)anthranilate. N-(5-Phospho-D-ribosyl)anthranilate + Diphosphate <=> Anthranilate + 5-Phospho-alpha-D-ribose 1-diphosphate (R01073, EC 2.4.2.18). Catalysed by anthranilate phosphoribosyltransferase: THC_0288.
(3) N-(5-Phospho-D-ribosyl)anthranilate <=> 1-(2-Carboxyphenylamino)-1-deoxy-D-ribulose 5-phosphate (R03509, EC 5.3.1.24). Catalysed by phosphoribosylanthranilate isomerase: THC_0778.
(4) 1-(2-Carboxyphenylamino)-1-deoxy-D-ribulose 5-phosphate <=> Indoleglycerol phosphate. 1-(2-Carboxyphenylamino)-1-deoxy-D-ribulose 5-phosphate <=> Indoleglycerol phosphate + CO2 + H2O (R03508, EC 4.1.1.48). Catalysed by indole-3-glycerol phosphate synthase: THC_1810.
(5) Indoleglycerol phosphate <=> L-Tryptophan. L-Serine + Indoleglycerol phosphate <=> L-Tryptophan + D-Glyceraldehyde 3-phosphate + H2O (R02722, EC 4.2.1.20). Catalysed by tryptophan synthase alpha chain: THC_1112; tryptophan synthase beta chain: THC_1111; tryptophan synthase beta chain: THC_1016.

## Menaquinone biosynthesis, futalosine pathway (module M00930, complete in this genome)
(1) Chorismate <=> 3-[(1-Carboxyvinyl)oxy]benzoate. Chorismate <=> 3-[(1-Carboxyvinyl)oxy]benzoate + H2O (R10666, EC 4.2.1.151). Catalysed by chorismate dehydratase: THC_0244.
(2) 3-[(1-Carboxyvinyl)oxy]benzoate <=> 6-Amino-6-deoxyfutalosine. S-Adenosyl-L-methionine + 3-[(1-Carboxyvinyl)oxy]benzoate + H2O <=> 6-Amino-6-deoxyfutalosine + L-Methionine + HCO3- (R10667, EC 2.5.1.120). Catalysed by aminodeoxyfutalosine synthase: THC_1484, THC_1560.
(3) 6-Amino-6-deoxyfutalosine <=> Futalosine. 6-Amino-6-deoxyfutalosine + H2O <=> Futalosine + Ammonia (R10695, EC 3.5.4.40). Catalysed by aminodeoxyfutalosine deaminase: THC_0243.
(4) Futalosine <=> Dehypoxanthine futalosine. Futalosine + H2O <=> Dehypoxanthine futalosine + Hypoxanthine (R08587, EC 3.2.2.26). Catalysed by futalosine hydrolase: THC_1277.
(5) Dehypoxanthine futalosine <=> Cyclic dehypoxanthine futalosine. Dehypoxanthine futalosine + S-Adenosyl-L-methionine <=> Cyclic dehypoxanthine futalosine + 5'-Deoxyadenosine + L-Methionine (R08588, EC 1.21.98.1). Catalysed by cyclic dehypoxanthinyl futalosine synthase: THC_0242.
(6) Cyclic dehypoxanthine futalosine <=> 1,4-Dihydroxy-6-naphthoate. Cyclic dehypoxanthine futalosine <=> 1,4-Dihydroxy-6-naphthoate + Glycerone (R08589, EC 4.1.99.29). Catalysed by 5,8-dihydroxy-2-naphthoate synthase: THC_1278.

## Ornithine biosynthesis, glutamate => ornithine (module M00028, complete in this genome)
(1) L-Glutamate <=> N-Acetyl-L-glutamate. Acetyl-CoA + L-Glutamate <=> CoA + N-Acetyl-L-glutamate (R00259, EC 2.3.1.1). Catalysed by amino-acid N-acetyltransferase: THC_0322; glutamate N-acetyltransferase / amino-acid N-acetyltransferase: THC_1228.
(2) N-Acetyl-L-glutamate <=> N-Acetyl-L-glutamate 5-phosphate. ATP + N-Acetyl-L-glutamate <=> ADP + N-Acetyl-L-glutamate 5-phosphate (R02649, EC 2.7.2.8). Catalysed by acetylglutamate kinase: THC_0641.
(3) N-Acetyl-L-glutamate 5-phosphate <=> N-Acetyl-L-glutamate 5-semialdehyde. N-Acetyl-L-glutamate 5-semialdehyde + Orthophosphate + NADP+ <=> N-Acetyl-L-glutamate 5-phosphate + NADPH + H+ (R03443, EC 1.2.1.38). Catalysed by N-acetyl-gamma-glutamyl-phosphate reductase: THC_1746.
(4) N-Acetyl-L-glutamate 5-semialdehyde <=> N-Acetylornithine. N-Acetylornithine + 2-Oxoglutarate <=> N-Acetyl-L-glutamate 5-semialdehyde + L-Glutamate (R02283, EC 2.6.1.11). Catalysed by acetylornithine/N-succinyldiaminopimelate aminotransferase: THC_1463.
(5) N-Acetylornithine <=> L-Ornithine. N-Acetylornithine + L-Glutamate <=> L-Ornithine + N-Acetyl-L-glutamate (R02282, EC 2.3.1.35). Catalysed by glutamate N-acetyltransferase / amino-acid N-acetyltransferase: THC_1228.

## Guanine ribonucleotide biosynthesis, IMP => GDP,GTP (module M00050, complete in this genome)
(1) IMP <=> Xanthosine 5'-phosphate. IMP + NAD+ + H2O <=> Xanthosine 5'-phosphate + NADH + H+ (R01130, EC 1.1.1.205). Catalysed by IMP dehydrogenase: THC_1651.
(2) Xanthosine 5'-phosphate <=> GMP. ATP + Xanthosine 5'-phosphate + Ammonia <=> AMP + Diphosphate + GMP (R01230, EC 6.3.5.2). Catalysed by GMP synthase (glutamine-hydrolysing): THC_0827. Alternatively: ATP + Xanthosine 5'-phosphate + L-Glutamine + H2O <=> AMP + Diphosphate + GMP + L-Glutamate (R01231, EC 6.3.5.2). Catalysed by GMP synthase (glutamine-hydrolysing): THC_0827.
(3) GMP <=> GDP. ATP + GMP <=> ADP + GDP (R00332, EC 2.7.4.8). Catalysed by guanylate kinase: THC_0338.
(4) GDP <=> GTP. ATP + GDP <=> ADP + GTP (R00330, EC 2.7.4.6). Catalysed by nucleoside-diphosphate kinase: THC_1583.

## Pyrimidine ribonucleotide biosynthesis, UMP => UDP/UTP,CDP/CTP (module M00052, complete in this genome)
(1) UMP <=> UDP. ATP + UMP <=> ADP + UDP (R00158, EC 2.7.4.22). Catalysed by uridylate kinase: THC_0687.
(2) UDP <=> UTP. ATP + UDP <=> ADP + UTP (R00156, EC 2.7.4.6). Catalysed by nucleoside-diphosphate kinase: THC_1583.
(3) UTP <=> CTP. ATP + UTP + Ammonia <=> ADP + Orthophosphate + CTP (R00571, EC 6.3.4.2). Catalysed by CTP synthase: THC_0023. Alternatively: ATP + UTP + L-Glutamine + H2O <=> ADP + Orthophosphate + CTP + L-Glutamate (R00573, EC 6.3.4.2). Catalysed by CTP synthase: THC_0023.
(4) CTP <=> CDP. ATP + CDP <=> ADP + CTP (R00570, EC 2.7.4.6). Catalysed by nucleoside-diphosphate kinase: THC_1583.

## ADP-LDmanHep biosynthesis, sedoheptulose-7P => ADP-LDmanHep (module M00064, complete in this genome)
(1) Sedoheptulose 7-phosphate <=> D-glycero-beta-D-manno-Heptose 7-phosphate (R05645, EC 5.3.1.28). Catalysed by D-sedoheptulose 7-phosphate isomerase: THC_1415.
(2) D-glycero-beta-D-manno-Heptose 7-phosphate <=> D-glycero-beta-D-manno-Heptose 1,7-bisphosphate. ATP + D-glycero-beta-D-manno-Heptose 7-phosphate <=> ADP + D-glycero-beta-D-manno-Heptose 1,7-bisphosphate (R05646, EC 2.7.1.167). Catalysed by D-glycero-beta-D-manno-heptose-7-phosphate kinase: THC_0283.
(3) D-glycero-beta-D-manno-Heptose 1,7-bisphosphate <=> D-glycero-beta-D-manno-Heptose 1-phosphate. D-glycero-beta-D-manno-Heptose 1,7-bisphosphate + H2O <=> D-glycero-beta-D-manno-Heptose 1-phosphate + Orthophosphate (R05647, EC 3.1.3.82). Catalysed by D-glycero-D-manno-heptose 1,7-bisphosphate phosphatase: THC_0159.
(4) D-glycero-beta-D-manno-Heptose 1-phosphate <=> ADP-D-glycero-beta-D-manno-heptose. ATP + D-glycero-beta-D-manno-Heptose 1-phosphate <=> Diphosphate + ADP-D-glycero-beta-D-manno-heptose (R05644, EC 2.7.7.70). Catalysed by D-glycero-beta-D-manno-heptose 1-phosphate adenylyltransferase: THC_0842.
(5) ADP-D-glycero-beta-D-manno-heptose <=> ADP-L-glycero-beta-D-manno-heptose (R05176, EC 5.1.3.20). Catalysed by ADP-L-glycero-D-manno-heptose 6-epimerase: THC_0043.

## NAD biosynthesis, aspartate => quinolinate => NAD (module M00115, complete in this genome)
(1) L-Aspartate <=> Iminoaspartate. L-Aspartate + Oxygen <=> Iminoaspartate + Hydrogen peroxide (R00481, EC 1.4.3.16). Catalysed by L-aspartate oxidase: THC_0861.
(2) Iminoaspartate <=> Quinolinate. Quinolinate + 2 H2O + Orthophosphate <=> Iminoaspartate + Glycerone phosphate (R04292, EC 2.5.1.72). Catalysed by quinolinate synthase: THC_0026.
(3) Quinolinate <=> Nicotinate D-ribonucleotide. Nicotinate D-ribonucleotide + Diphosphate + CO2 <=> Quinolinate + 5-Phospho-alpha-D-ribose 1-diphosphate (R03348, EC 2.4.2.19). Catalysed by nicotinate-nucleotide pyrophosphorylase (carboxylating): THC_0312.
(4) Nicotinate D-ribonucleotide <=> Deamino-NAD+. ATP + Nicotinate D-ribonucleotide <=> Diphosphate + Deamino-NAD+ (R03005, EC 2.7.7.18). Catalysed by nicotinate-nucleotide adenylyltransferase: THC_0962.
(5) Deamino-NAD+ <=> NAD+. ATP + Deamino-NAD+ + L-Glutamine + H2O <=> AMP + Diphosphate + NAD+ + L-Glutamate (R00257, EC 6.3.5.1). Catalysed by NAD+ synthase (glutamine-hydrolysing): THC_0097.

## Pentose phosphate pathway, non-oxidative phase, fructose-6P => ribose-5P (module M00007, complete in this genome)
(1) D-Fructose 6-phosphate + D-Glyceraldehyde 3-phosphate <=> D-Erythrose 4-phosphate + D-Xylulose 5-phosphate (R01067, EC 2.2.1.1). Catalysed by transketolase: THC_0454.
(2) D-Erythrose 4-phosphate + D-Fructose 6-phosphate <=> Sedoheptulose 7-phosphate + D-Glyceraldehyde 3-phosphate. Sedoheptulose 7-phosphate + D-Glyceraldehyde 3-phosphate <=> D-Erythrose 4-phosphate + D-Fructose 6-phosphate (R08575, EC 2.2.1.2). Catalysed by transaldolase: THC_1215.
(3) Sedoheptulose 7-phosphate + D-Glyceraldehyde 3-phosphate <=> D-Ribose 5-phosphate + D-Xylulose 5-phosphate (R01641, EC 2.2.1.1). Catalysed by transketolase: THC_0454.
(4) D-Xylulose 5-phosphate <=> D-Ribulose 5-phosphate. D-Ribulose 5-phosphate <=> D-Xylulose 5-phosphate (R01529, EC 5.1.3.1). Catalysed by ribulose-phosphate 3-epimerase: THC_1454.
(5) D-Ribulose 5-phosphate <=> D-Ribose 5-phosphate. D-Ribose 5-phosphate <=> D-Ribulose 5-phosphate (R01056, EC 5.3.1.6). Catalysed by ribose 5-phosphate isomerase B: THC_0264.

## Coenzyme A biosynthesis, pantothenate => CoA (module M00120, complete in this genome)
(1) Pantothenate <=> D-4'-Phosphopantothenate. ATP + Pantothenate <=> ADP + D-4'-Phosphopantothenate (R03018, EC 2.7.1.33). Catalysed by type III pantothenate kinase: THC_1507.
(2) D-4'-Phosphopantothenate <=> (R)-4'-Phosphopantothenoyl-L-cysteine. CTP + D-4'-Phosphopantothenate + L-Cysteine <=> CMP + Diphosphate + (R)-4'-Phosphopantothenoyl-L-cysteine (R04231, EC 6.3.2.5). Catalysed by phosphopantothenoylcysteine decarboxylase / phosphopantothenate---cysteine ligase: THC_1235.
(3) (R)-4'-Phosphopantothenoyl-L-cysteine <=> Pantetheine 4'-phosphate. (R)-4'-Phosphopantothenoyl-L-cysteine <=> Pantetheine 4'-phosphate + CO2 (R03269, EC 4.1.1.36). Catalysed by phosphopantothenoylcysteine decarboxylase / phosphopantothenate---cysteine ligase: THC_1235.
(4) Pantetheine 4'-phosphate <=> Dephospho-CoA. ATP + Pantetheine 4'-phosphate <=> Diphosphate + Dephospho-CoA (R03035, EC 2.7.7.3). Catalysed by pantetheine-phosphate adenylyltransferase: THC_0599.
(5) Dephospho-CoA <=> CoA. ATP + Dephospho-CoA <=> ADP + CoA (R00130, EC 2.7.1.24). Catalysed by dephospho-CoA kinase: THC_1133.

## Thiamine biosynthesis, archaea, AIR (+ NAD+) => TMP/TPP (module M00896, complete in this genome)
(1) Glycine + NAD+ <=> ADP-5-ethyl-4-methylthiazole-2-carboxylate. NAD+ + Glycine + Hydrogen sulfide <=> Nicotinamide + ADP-5-ethyl-4-methylthiazole-2-carboxylate + 3 H2O (R12026, EC 2.4.2.59). Catalysed by sulfide-dependent adenosine diphosphate thiazole synthase: THC_0653.
(2) ADP-5-ethyl-4-methylthiazole-2-carboxylate <=> 2-(2-Carboxy-4-methylthiazol-5-yl)ethyl phosphate. Reaction R10711. No gene is listed for this step.
(3) New starting compound: Aminoimidazole ribotide <=> 4-Amino-2-methyl-5-(phosphooxymethyl)pyrimidine. Aminoimidazole ribotide + S-Adenosyl-L-methionine <=> 4-Amino-2-methyl-5-(phosphooxymethyl)pyrimidine + 5'-Deoxyadenosine + L-Methionine + Formate + CO (R03472, EC 4.1.99.17). Catalysed by phosphomethylpyrimidine synthase: THC_1046.
(4) 4-Amino-2-methyl-5-(phosphooxymethyl)pyrimidine <=> 4-Amino-5-hydroxymethyl-2-methylpyrimidine diphosphate. ATP + 4-Amino-2-methyl-5-(phosphooxymethyl)pyrimidine <=> ADP + 4-Amino-5-hydroxymethyl-2-methylpyrimidine diphosphate (R04509, EC 2.7.4.7). Catalysed by hydroxymethylpyrimidine/phosphomethylpyrimidine kinase: THC_1447.
(5) 4-Amino-5-hydroxymethyl-2-methylpyrimidine diphosphate + 2-(2-Carboxy-4-methylthiazol-5-yl)ethyl phosphate <=> Thiamin monophosphate. 4-Amino-5-hydroxymethyl-2-methylpyrimidine diphosphate + 2-(2-Carboxy-4-methylthiazol-5-yl)ethyl phosphate <=> Thiamin monophosphate + Diphosphate + CO2 (R10712, EC 2.5.1.3). Catalysed by thiamine-phosphate pyrophosphorylase: THC_1341.
(6) Thiamin monophosphate <=> Thiamin diphosphate. ATP + Thiamin monophosphate <=> ADP + Thiamin diphosphate (R00617, EC 2.7.4.16). Catalysed by thiamine-monophosphate kinase: THC_1582.

## Adenine ribonucleotide biosynthesis, IMP => ADP,ATP (module M00049, complete in this genome)
(1) IMP <=> N6-(1,2-Dicarboxyethyl)-AMP. GTP + IMP + L-Aspartate <=> GDP + Orthophosphate + N6-(1,2-Dicarboxyethyl)-AMP (R01135, EC 6.3.4.4). Catalysed by adenylosuccinate synthase: THC_1802.
(2) N6-(1,2-Dicarboxyethyl)-AMP <=> AMP. N6-(1,2-Dicarboxyethyl)-AMP <=> Fumarate + AMP (R01083, EC 4.3.2.2). Catalysed by adenylosuccinate lyase: THC_0948.
(3) AMP <=> ADP. ATP + AMP <=> 2 ADP (R00127, EC 2.7.4.3). Catalysed by adenylate kinase: THC_1064, THC_1699.
(4) ADP <=> ATP. ATP + NDP <=> ADP + Nucleoside triphosphate (R00331, EC 2.7.4.6). Catalysed by nucleoside-diphosphate kinase: THC_1583.

## CMP-KDO biosynthesis, ribulose-5P => CMP-KDO (module M00063, complete in this genome)
(1) D-Ribulose 5-phosphate <=> D-Arabinose 5-phosphate. D-Arabinose 5-phosphate <=> D-Ribulose 5-phosphate (R01530, EC 5.3.1.13). Catalysed by arabinose-5-phosphate isomerase: THC_0239.
(2) D-Arabinose 5-phosphate <=> 3-Deoxy-D-manno-octulosonate 8-phosphate. 3-Deoxy-D-manno-octulosonate 8-phosphate + Orthophosphate <=> Phosphoenolpyruvate + D-Arabinose 5-phosphate + H2O (R03254, EC 2.5.1.55). Catalysed by 2-dehydro-3-deoxyphosphooctonate aldolase (KDO 8-P synthase): THC_0228.
(3) 3-Deoxy-D-manno-octulosonate 8-phosphate <=> 3-Deoxy-D-manno-octulosonate. 3-Deoxy-D-manno-octulosonate 8-phosphate + H2O <=> 3-Deoxy-D-manno-octulosonate + Orthophosphate (R03350, EC 3.1.3.45). Catalysed by 3-deoxy-D-manno-octulosonate 8-phosphate phosphatase (KDO 8-P phosphatase): THC_0229.
(4) 3-Deoxy-D-manno-octulosonate <=> CMP-3-deoxy-D-manno-octulosonate. CTP + 3-Deoxy-D-manno-octulosonate <=> Diphosphate + CMP-3-deoxy-D-manno-octulosonate (R03351, EC 2.7.7.38). Catalysed by 3-deoxy-manno-octulosonate cytidylyltransferase (CMP-KDO synthetase): THC_0036.

## C1-unit interconversion, prokaryotes (module M00140, complete in this genome)
(1) Tetrahydrofolate <=> 5,10-Methylenetetrahydrofolate. 5,10-Methylenetetrahydrofolate + Glycine + H2O <=> Tetrahydrofolate + L-Serine (R00945, EC 2.1.2.1). Catalysed by glycine hydroxymethyltransferase: THC_0004.
(2) 5,10-Methylenetetrahydrofolate <=> 5,10-Methenyltetrahydrofolate. 5,10-Methylenetetrahydrofolate + NADP+ <=> 5,10-Methenyltetrahydrofolate + NADPH (R01220, EC 1.5.1.5). Catalysed by methylenetetrahydrofolate dehydrogenase (NADP+) / methenyltetrahydrofolate cyclohydrolase / formyltetrahydrofolate synthetase: THC_1752; methylenetetrahydrofolate dehydrogenase (NADP+) / methenyltetrahydrofolate cyclohydrolase: THC_1753.
(3) 5,10-Methenyltetrahydrofolate <=> 10-Formyltetrahydrofolate. 5,10-Methenyltetrahydrofolate + H2O <=> 10-Formyltetrahydrofolate + H+ (R01655, EC 3.5.4.9). Catalysed by methylenetetrahydrofolate dehydrogenase (NADP+) / methenyltetrahydrofolate cyclohydrolase / formyltetrahydrofolate synthetase: THC_1752; methylenetetrahydrofolate dehydrogenase (NADP+) / methenyltetrahydrofolate cyclohydrolase: THC_1753.
(4) 10-Formyltetrahydrofolate <=> Tetrahydrofolate. Tetrahydrofolate + Formate + ATP <=> ADP + Orthophosphate + 10-Formyltetrahydrofolate (R00943, EC 6.3.4.3). Catalysed by methylenetetrahydrofolate dehydrogenase (NADP+) / methenyltetrahydrofolate cyclohydrolase / formyltetrahydrofolate synthetase: THC_1752.

## Leucine biosynthesis, 2-oxoisovalerate => 2-oxoisocaproate (module M00432, complete in this genome)
(1) 3-Methyl-2-oxobutanoic acid + Acetyl-CoA <=> alpha-Isopropylmalate. alpha-Isopropylmalate + CoA <=> Acetyl-CoA + 3-Methyl-2-oxobutanoic acid + H2O (R01213, EC 2.3.3.13). Catalysed by 2-isopropylmalate synthase: THC_0773, THC_1592.
(2) alpha-Isopropylmalate => (2R,3S)-3-Isopropylmalate. alpha-Isopropylmalate <=> 2-Isopropylmaleate + H2O (R03968, EC 4.2.1.33). Catalysed by 3-isopropylmalate/(R)-2-methylmalate dehydratase large subunit: THC_0566; 3-isopropylmalate/(R)-2-methylmalate dehydratase small subunit: THC_0563. Then: (2R,3S)-3-Isopropylmalate <=> 2-Isopropylmaleate + H2O (R04001, EC 4.2.1.33). Catalysed by 3-isopropylmalate/(R)-2-methylmalate dehydratase large subunit: THC_0566; 3-isopropylmalate/(R)-2-methylmalate dehydratase small subunit: THC_0563.
(3) (2R,3S)-3-Isopropylmalate <=> 4-Methyl-2-oxopentanoate. (2R,3S)-3-Isopropylmalate + NAD+ <=> (2S)-2-Isopropyl-3-oxosuccinate + NADH + H+ (R04426, EC 1.1.1.85). Catalysed by 3-isopropylmalate dehydrogenase: THC_1605. Then: 4-Methyl-2-oxopentanoate + CO2 <=> (2S)-2-Isopropyl-3-oxosuccinate (R01652). Non-enzymatic.

## Dissimilatory sulfate reduction, sulfate => H2S (module M00596, complete in this genome)
(1) Sulfate <=> Adenylyl sulfate. ATP + Sulfate <=> Diphosphate + Adenylyl sulfate (R00529, EC 2.7.7.4). Catalysed by sulfate adenylyltransferase: THC_1309.
(2) Adenylyl sulfate <=> Sulfite. AMP + Sulfite + FAD <=> Adenylyl sulfate + FADH2 (R08553, EC 1.8.99.2). Catalysed by adenylylsulfate reductase, subunit A: THC_1312; adenylylsulfate reductase, subunit B: THC_1311.
(3) Sulfite <=> Protein-trisulfide. Protein-trisulfide + NAD+ + 3 H2O <=> Protein dithiol + Sulfite + NADH + H+ (R00861, EC 1.8.1.22). Catalysed by dissimilatory sulfite reductase alpha subunit: THC_0449; dissimilatory sulfite reductase beta subunit: THC_0450.
(4) Protein-trisulfide <=> Hydrogen sulfide. Hydrogen sulfide + Protein dithiol + 2 p-Benzoquinone <=> Protein-trisulfide + 2 Hydroquinone (R13227, EC 1.8.5.10). Catalysed by [DsrC]-trisulfide reductase subunit M: THC_0590; [DsrC]-trisulfide reductase subunit K: THC_0591; [DsrC]-trisulfide reductase subunit J: THC_0592; [DsrC]-trisulfide reductase subunit O: THC_0593; [DsrC]-trisulfide reductase subunit P: THC_0594.

## C10-C20 isoprenoid biosynthesis, bacteria (module M00364, complete in this genome)
(1) Dimethylallyl diphosphate + Isopentenyl diphosphate <=> Geranyl diphosphate. Dimethylallyl diphosphate + Isopentenyl diphosphate <=> Diphosphate + Geranyl diphosphate (R01658, EC 2.5.1.1). Catalysed by geranylgeranyl diphosphate synthase, type II: THC_0583.
(2) Geranyl diphosphate + Isopentenyl diphosphate <=> trans,trans-Farnesyl diphosphate. Geranyl diphosphate + Isopentenyl diphosphate <=> Diphosphate + trans,trans-Farnesyl diphosphate (R02003, EC 2.5.1.10). Catalysed by geranylgeranyl diphosphate synthase, type II: THC_0583.
(3) trans,trans-Farnesyl diphosphate + Isopentenyl diphosphate <=> Geranylgeranyl diphosphate. trans,trans-Farnesyl diphosphate + Isopentenyl diphosphate <=> Diphosphate + Geranylgeranyl diphosphate (R02061, EC 2.5.1.29). Catalysed by geranylgeranyl diphosphate synthase, type II: THC_0583.

## Proline biosynthesis, glutamate => proline (module M00015, complete in this genome)
(1) L-Glutamate <=> L-Glutamyl 5-phosphate. ATP + L-Glutamate <=> ADP + L-Glutamyl 5-phosphate (R00239, EC 2.7.2.11). Catalysed by glutamate 5-kinase: THC_0903.
(2) L-Glutamyl 5-phosphate <=> L-Glutamate 5-semialdehyde. L-Glutamate 5-semialdehyde + Orthophosphate + NADP+ <=> L-Glutamyl 5-phosphate + NADPH + H+ (R03313, EC 1.2.1.41). Catalysed by glutamate-5-semialdehyde dehydrogenase: THC_0963.
(3) L-Glutamate 5-semialdehyde <=> (S)-1-Pyrroline-5-carboxylate. L-Glutamate 5-semialdehyde <=> (S)-1-Pyrroline-5-carboxylate + H2O (R03314). Non-enzymatic.
(4) (S)-1-Pyrroline-5-carboxylate <=> L-Proline. L-Proline + NADP+ <=> (S)-1-Pyrroline-5-carboxylate + NADPH + H+ (R01251, EC 1.5.1.2). Catalysed by pyrroline-5-carboxylate reductase: THC_1268.

## UDP-Glc biosynthesis, Glc => UDP-Glc (module M00549, complete in this genome)
(1) alpha-D-Glucose <=> alpha-D-Glucose 6-phosphate. ATP + alpha-D-Glucose <=> ADP + alpha-D-Glucose 6-phosphate (R01786, EC 2.7.1.2). Catalysed by glucokinase: THC_1056.
(2) alpha-D-Glucose 6-phosphate <=> D-Glucose 1-phosphate. D-Glucose 1-phosphate <=> alpha-D-Glucose 6-phosphate (R00959, EC 5.4.2.2). Catalysed by phosphomannomutase / phosphoglucomutase: THC_1526.
(3) D-Glucose 1-phosphate <=> UDP-glucose. UTP + D-Glucose 1-phosphate <=> Diphosphate + UDP-glucose (R00289, EC 2.7.7.9). Catalysed by UTP--glucose-1-phosphate uridylyltransferase: THC_0845.

## Phosphatidylethanolamine (PE) biosynthesis, PA => PS => PE (module M00093, complete in this genome)
(1) Phosphatidate <=> CDP-diacylglycerol. CTP + Phosphatidate <=> Diphosphate + CDP-diacylglycerol (R01799, EC 2.7.7.41). Catalysed by phosphatidate cytidylyltransferase: THC_0690.
(2) CDP-diacylglycerol <=> Phosphatidylserine. CDP-diacylglycerol + L-Serine <=> CMP + Phosphatidylserine (R01800, EC 2.7.8.8). Catalysed by CDP-diacylglycerol---serine O-phosphatidyltransferase: THC_0336.
(3) Phosphatidylserine <=> Phosphatidylethanolamine. Phosphatidylserine <=> Phosphatidylethanolamine + CO2 (R02055, EC 4.1.1.65). Catalysed by phosphatidylserine decarboxylase: THC_0335.

## Arginine biosynthesis, ornithine => arginine (module M00844, complete in this genome)
(1) Carbamoyl phosphate + L-Ornithine <=> L-Citrulline. Carbamoyl phosphate + L-Ornithine <=> Orthophosphate + L-Citrulline (R01398, EC 2.1.3.3). Catalysed by ornithine carbamoyltransferase: THC_1820.
(2) L-Citrulline + L-Aspartate <=> N-(L-Arginino)succinate. ATP + L-Citrulline + L-Aspartate <=> AMP + Diphosphate + N-(L-Arginino)succinate (R01954, EC 6.3.4.5). Catalysed by argininosuccinate synthase: THC_1216.
(3) N-(L-Arginino)succinate <=> L-Arginine + Fumarate. N-(L-Arginino)succinate <=> Fumarate + L-Arginine (R01086, EC 4.3.2.1). Catalysed by argininosuccinate lyase: THC_0869.

## Heme biosynthesis, archaea, siroheme => heme (module M00847, complete in this genome)
(1) Siroheme <=> 12,18-Didecarboxysiroheme. Siroheme <=> 12,18-Didecarboxysiroheme + 2 CO2 (R12000, EC 4.1.1.111). Catalysed by siroheme decarboxylase: THC_1164, THC_1535, THC_1636.
(2) 12,18-Didecarboxysiroheme <=> Fe-coproporphyrin III (R12001). Catalysed by Fe-coproporphyrin III synthase: THC_1616.
(3) Fe-coproporphyrin III <=> Heme. Fe-coproporphyrin III + 2 S-Adenosyl-L-methionine <=> Heme + 2 CO2 + 2 5'-Deoxyadenosine + 2 L-Methionine (R12002, EC 1.3.98.6). Catalysed by AdoMet-dependent heme synthase: THC_1234.

## CAM (Crassulacean acid metabolism), dark (module M00168, complete in this genome)
(1) Phosphoenolpyruvate + CO2 <=> Oxaloacetate. Orthophosphate + Oxaloacetate <=> H2O + Phosphoenolpyruvate + CO2 (R00345, EC 4.1.1.31). Catalysed by phosphoenolpyruvate carboxylase: THC_1461.
(2) Oxaloacetate <=> (S)-Malate. (S)-Malate + NAD+ <=> Oxaloacetate + NADH + H+ (R00342, EC 1.1.1.37). Catalysed by malate dehydrogenase: THC_0946.

## UDP-GlcA/GalA biosynthesis, UDP-Glc => UDP-GlcA => UDP-GalA (module M00999, complete in this genome)
(1) UDP-glucose <=> UDP-glucuronate. UDP-glucose + H2O + 2 NAD+ <=> UDP-glucuronate + 2 NADH + 2 H+ (R00286, EC 1.1.1.22). Catalysed by UDPglucose 6-dehydrogenase: THC_1423.
(2) UDP-glucuronate <=> UDP-D-galacturonate (R01385, EC 5.1.3.6). Catalysed by UDP-glucuronate 4-epimerase: THC_1246.

## Reductive citrate cycle (Arnon-Buchanan cycle) (module M00173, partly present)
(1) Acetyl-CoA <=> Pyruvate. 2 Reduced ferredoxin + Acetyl-CoA + CO2 + 2 H+ <=> 2 Oxidized ferredoxin + Pyruvate + CoA (R01196, EC 1.2.7.1, 1.2.7.11). Catalysed by pyruvate ferredoxin oxidoreductase alpha subunit: THC_0010; pyruvate ferredoxin oxidoreductase beta subunit: THC_0011; pyruvate ferredoxin oxidoreductase delta subunit: THC_0009; pyruvate ferredoxin oxidoreductase gamma subunit: THC_0008; 2-oxoglutarate/2-oxoacid ferredoxin oxidoreductase subunit alpha: THC_1440, THC_1739; 2-oxoglutarate/2-oxoacid ferredoxin oxidoreductase subunit beta: THC_1439, THC_1740.
(2) Pyruvate <=> Phosphoenolpyruvate. ATP + Pyruvate + H2O <=> AMP + Phosphoenolpyruvate + Orthophosphate (R00199, EC 2.7.9.2). Catalysed by pyruvate, water dikinase: THC_1289. Alternatively: ATP + Pyruvate + Orthophosphate <=> AMP + Phosphoenolpyruvate + Diphosphate (R00206, EC 2.7.9.1). Catalysed by pyruvate, orthophosphate dikinase: THC_0543.
(3) Phosphoenolpyruvate <=> Oxaloacetate. Reaction R00345 (THC_1461), as in step 1 of module M00168.
  Alternative to steps 2-3: Pyruvate <=> Oxaloacetate. ATP + Pyruvate + HCO3- <=> ADP + Orthophosphate + Oxaloacetate (R00344, EC 6.4.1.1). Catalysed by pyruvate carboxylase: THC_0246; pyruvate carboxylase subunit A: THC_1801.
(4) Oxaloacetate <=> (S)-Malate. Reaction R00342 (THC_0946), as in step 2 of module M00168.
(5) (S)-Malate <=> Fumarate. (S)-Malate <=> Fumarate + H2O (R01082, EC 4.2.1.2). Catalysed by fumarate hydratase subunit alpha: THC_1169; fumarate hydratase subunit beta: THC_1668.
(6) Fumarate <=> Succinate. Reaction R02164 or R00402. No gene is listed for this step.
(7) Succinate <=> Succinyl-CoA. Reaction R00405. No gene is listed for this step.
(8) Succinyl-CoA <=> 2-Oxoglutarate. 2 Reduced ferredoxin + Succinyl-CoA + CO2 + 2 H+ <=> 2 Oxidized ferredoxin + 2-Oxoglutarate + CoA (R01197, EC 1.2.7.11, 1.2.7.3). Catalysed by 2-oxoglutarate/2-oxoacid ferredoxin oxidoreductase subunit alpha: THC_1440, THC_1739; 2-oxoglutarate/2-oxoacid ferredoxin oxidoreductase subunit beta: THC_1439, THC_1740; 2-oxoglutarate ferredoxin oxidoreductase subunit delta: THC_1738; 2-oxoglutarate ferredoxin oxidoreductase subunit gamma: THC_1741.
(9) 2-Oxoglutarate <=> Isocitrate. Reaction R00267 (THC_1543), as in step 3 of module M00010.
(10) Isocitrate <=> cis-Aconitate. Reaction R01900 (THC_0020), as in step 2 of module M00010.
(11) cis-Aconitate <=> Citrate. Reaction R01325 (THC_0020), as in step 2 of module M00010.
(12) Citrate <=> (3S)-Citryl-CoA. Reaction R01322. No gene is listed for this step.
(13) (3S)-Citryl-CoA <=> Oxaloacetate + Acetyl-CoA. Reaction R00354. No gene is listed for this step.

## Reductive pentose phosphate cycle (Calvin cycle) (module M00165, partly present)
(1) CO2 + D-Ribulose 1,5-bisphosphate <=> 3-Phospho-D-glycerate. Reaction R00024. No gene is listed for this step.
(2) 3-Phospho-D-glycerate <=> 3-Phospho-D-glyceroyl phosphate. ATP + 3-Phospho-D-glycerate <=> ADP + 3-Phospho-D-glyceroyl phosphate (R01512, EC 2.7.2.3). Catalysed by phosphoglycerate kinase: THC_1293.
